1950563.0 (lanl/friendlyNets): Lysine degradation
Organism: Bacteroidales bacterium UBA4298
4 reactions and 4 genes.
The model file names no subsystems; reactions are grouped by the subsystem or pathway that their identifiers have in BiGG, VMH, KEGG or MetaCyc, so a group may be only a fragment of its pathway.

1. L-Lysine 2,3-aminomutase, EC 5.4.3.2
   L-Lysine ⇌ L-beta-Lysine  (cytosol)
   Genes: MDA3821928.1

2. Butanoyl-CoA:acetoacetate CoA-transferase, EC 2.8.3.9
   Acetoacetate + Butyryl-CoA ⇌ Butyrate + Acetoacetyl-CoA  (cytosol)
   Genes: MDA3821767.1 or MDA3821766.1

3. N6-(L-1,3-Dicarboxypropyl)-L-lysine:NAD+ oxidoreductase, EC 1.5.1.9
   H2O + NAD + Saccharopine ⇌ NADH + L-Glutamate + H+ + 2-Aminoadipate 6-semialdehyde  (cytosol)
   Genes: MDA3821561.1

4. 6-Amino-2-oxohexanoate cyclation
   2-Oxo-6-aminocaproate → delta1-Piperideine-2-carboxylate + H2O + H+  (cytosol)

Genes: MDA3821928.1, MDA3821767.1, MDA3821766.1, MDA3821561.1